One carbon pool by folate - Dehalococcoides mccartyi GT
KEGG pathway deg00670
Organism: Dehalococcoides mccartyi GT (Prokaryotes > Bacteria > Chloroflexota > Dehalococcoides)
Derived from the reference map by orthology, which does not show that the pathway is active here.
Class: Metabolism > Metabolism of cofactors and vitamins

[C1-unit interconversion, prokaryotes (module M00140, complete in this genome)]
(1) Tetrahydrofolate <=> 5,10-Methylenetetrahydrofolate. 5,10-Methylenetetrahydrofolate + Glycine + H2O <=> Tetrahydrofolate + L-Serine (R00945, EC 2.1.2.1). Catalysed by glycine hydroxymethyltransferase: DehalGT_0377.
(2) 5,10-Methylenetetrahydrofolate <=> 5,10-Methenyltetrahydrofolate. 5,10-Methylenetetrahydrofolate + NADP+ <=> 5,10-Methenyltetrahydrofolate + NADPH (R01220, EC 1.5.1.5). Catalysed by methylenetetrahydrofolate dehydrogenase (NADP+) / methenyltetrahydrofolate cyclohydrolase: DehalGT_0599.
(3) 5,10-Methenyltetrahydrofolate <=> 10-Formyltetrahydrofolate. 5,10-Methenyltetrahydrofolate + H2O <=> 10-Formyltetrahydrofolate + H+ (R01655, EC 3.5.4.9). Catalysed by methylenetetrahydrofolate dehydrogenase (NADP+) / methenyltetrahydrofolate cyclohydrolase: DehalGT_0599.
(4) 10-Formyltetrahydrofolate <=> Tetrahydrofolate. Tetrahydrofolate + Formate + ATP <=> ADP + Orthophosphate + 10-Formyltetrahydrofolate (R00943, EC 6.3.4.3). Catalysed by formate--tetrahydrofolate ligase: DehalGT_0602.

[Methionine degradation (module M00035, partly present)]
(1) L-Methionine => S-Adenosyl-L-methionine. Orthophosphate + Diphosphate + S-Adenosyl-L-methionine <=> ATP + L-Methionine + H2O (R00177, EC 2.5.1.6). Catalysed by S-adenosylmethionine synthetase: DehalGT_0451.
(2) S-Adenosyl-L-methionine => S-Adenosyl-L-homocysteine. Reaction R04858. No gene is listed for this step.
(3) S-Adenosyl-L-homocysteine => L-Homocysteine. S-Adenosyl-L-homocysteine + H2O <=> Adenosine + L-Homocysteine (R00192, EC 3.13.2.1). Catalysed by adenosylhomocysteinase: DehalGT_0452.
(4) L-Serine + L-Homocysteine => L-Cystathionine. Reaction R01290. No gene is listed for this step.

[Further reactions]
* 5,10-Methylenetetrahydrofolate <=> Dihydrofolate. dUMP + 5,10-Methylenetetrahydrofolate <=> Dihydrofolate + dTMP (R02101, EC 2.1.1.45). Catalysed by thymidylate synthase: DehalGT_0699.
* 5,10-Methylenetetrahydrofolate <=> Tetrahydrofolate. 5,10-Methylenetetrahydrofolate + dUMP + NADPH + H+ <=> Tetrahydrofolate + dTMP + NADP+ (R06613, EC 2.1.1.148). Catalysed by thymidylate synthase (FAD): DehalGT_1193.
* 5,10-Methenyltetrahydrofolate => Tetrahydrofolate. 5'-Phosphoribosylglycinamide + 5,10-Methenyltetrahydrofolate + H2O <=> 5'-Phosphoribosyl-N-formylglycinamide + Tetrahydrofolate (R04326, EC 2.1.2.2). Catalysed by phosphoribosylglycinamide formyltransferase 1: DehalGT_0609.
* 10-Formyltetrahydrofolate => Tetrahydrofolate. 10-Formyltetrahydrofolate + H2O <=> Formate + Tetrahydrofolate (R00944, EC 3.5.1.10). Catalysed by formyltetrahydrofolate deformylase: DehalGT_0978.
* 10-Formyltetrahydrofolate <=> Tetrahydrofolate. 10-Formyltetrahydrofolate + 5'-Phosphoribosylglycinamide <=> Tetrahydrofolate + 5'-Phosphoribosyl-N-formylglycinamide (R04325, EC 2.1.2.2). Catalysed by phosphoribosylglycinamide formyltransferase 1: DehalGT_0609.
* 10-Formyltetrahydrofolate <=> Tetrahydrofolate. 10-Formyltetrahydrofolate + 1-(5'-Phosphoribosyl)-5-amino-4-imidazolecarboxamide <=> Tetrahydrofolate + 1-(5'-Phosphoribosyl)-5-formamido-4-imidazolecarboxamide (R04560, EC 2.1.2.3). Catalysed by phosphoribosylaminoimidazolecarboxamide formyltransferase / IMP cyclohydrolase: DehalGT_1135.

[Modules complete in this genome]
* C1-unit interconversion, prokaryotes (M00140)
